De Novo Triacylglycerol Biosynthesis TG(22:4(7Z,10Z,13Z,16Z)/20:0/18:4(6Z,9Z,12Z,15Z)) (SMP0025254, PW026129)

Organism: Homo sapiens
Category: Metabolic

Description
A triglyceride (TG, triacylglycerol, TAG, or triacylglyceride) is an ester derived from glycerol and three fatty acids. Triglycerides are the main constituents of body fat in humans and other animals, as well as vegetable fat. They are also present in the blood to enable the bidirectional transference of adipose fat and blood glucose from the liver, and are a major component of human skin oils. (Wikipedia) De novo biosynthesis of triglycerides is also known as the phosphatidic acid pathway, and it is mainly associated with the liver and adipose tissue. All membrane-localized enzymes are coloured dark green in the image. First, dihydroxyacetone phosphate (or glycerone phosphate) from glycolysis is used by the cytosolic enzyme glycerol-3-phosphate dehydrogenase [NAD(+)] to synthesize sn-glycerol 3-phosphate. Second, the mitochondrial outer membrane enzyme glycerol-3-phosphate acyltransferase esterifies an acyl-group to the sn-1 position of sn-glycerol 3-phosphate to form 1-acyl-sn-glycerol 3-phosphate (lysophosphatidic acid or LPA). The next three steps are localized to the endoplasmic reticulum membrane. The enzyme 1-acyl-sn-glycerol-3-phosphate acyltransferase converts LPA into phosphatidic acid (1,2-diacyl-sn-glycerol 3-phosphate) by esterifying an acyl-group to the sn-2 position of the glycerol backbone. Next, magnesium-dependent phosphatidate phosphatase catalyzes the conversion of phosphatidic acid into diacylglycerol. Last, the enzyme diacylglycerol O-acyltransferase synthesizes triacylglycerol from diacylglycerol and a fatty acyl-CoA.

Steps
1. NADH + Dihydroxyacetone phosphate + Hydrogen Ion => NAD + Glycerol 3-phosphate; enzyme: Glycerol-3-phosphate dehydrogenase [NAD(+)], cytoplasmic (GPD1)
2. Glycerol 3-phosphate + Adrenoyl-CoA => Coenzyme A + LPA(22:4(7Z,10Z,13Z,16Z)/0:0); enzyme: Glycerol-3-phosphate acyltransferase 1, mitochondrial (GPAM)
3. Eicosanoyl-CoA + LPA(22:4(7Z,10Z,13Z,16Z)/0:0) => Coenzyme A + PA(22:4(7Z,10Z,13Z,16Z)/20:0); enzyme: 1-acyl-sn-glycerol-3-phosphate acyltransferase alpha (AGPAT1)
4. Water + PA(22:4(7Z,10Z,13Z,16Z)/20:0) => DG(22:4(7Z,10Z,13Z,16Z)/20:0/0:0) + Phosphate; enzyme: Phosphatidate phosphatase LPIN1 (LPIN1)
5. DG(22:4(7Z,10Z,13Z,16Z)/20:0/0:0) + Stearidonoyl-CoA => Coenzyme A + TG(22:4(7Z,10Z,13Z,16Z)/20:0/18:4(6Z,9Z,12Z,15Z)); enzyme: Diacylglycerol O-acyltransferase 1 (DGAT1)

Linked pathways
Glycolysis via Dihydroxyacetone phosphate

Proteins
Glycerol-3-phosphate acyltransferase 1, mitochondrial (GPAM, Q9HCL2); Glycerol-3-phosphate dehydrogenase [NAD(+)], cytoplasmic (GPD1, P21695); 1-acyl-sn-glycerol-3-phosphate acyltransferase alpha (AGPAT1, Q99943); Diacylglycerol O-acyltransferase 1 (DGAT1, O75907); Phosphatidate phosphatase LPIN1 (LPIN1, Q14693)

Metabolites
Adrenoyl-CoA; Coenzyme A; DG(22:4(7Z,10Z,13Z,16Z)/20:0/0:0); Dihydroxyacetone phosphate; Eicosanoyl-CoA; Glycerol 3-phosphate; Hydrogen Ion; LPA(22:4(7Z,10Z,13Z,16Z)/0:0); NAD; NADH; PA(22:4(7Z,10Z,13Z,16Z)/20:0); Phosphate; Stearidonoyl-CoA; TG(22:4(7Z,10Z,13Z,16Z)/20:0/18:4(6Z,9Z,12Z,15Z)); Water

References
PMID 18238778, PMID 21873652, PMID 16214399, PMID 8944226, PMID 24549054, PMID 7772607, PMID 14702039, PMID 17974005